L_lactis_310 (DriesClose/Validation-PaRMMoSaHN): BAI-PWY
Organism: an organism or community that the file does not name
6 reactions and 2 genes.

1. 3alpha-Hydroxy-5beta-cholanate:NAD+ oxidoreductase (rxn02890_c0), EC 1.1.1.52
   NAD + Lithocholate ⇌ H+ + NADH + 3-Oxo-5beta-cholanate  (cytosol)
   Genes: MAHDIM_05655
   KEGG R04139; MetaNetX MNXR108682

2. 3,7,12-trioxo-5beta-cholanate dehydrogenase (rxn21854_c0), EC 1.1.1.52
   NAD + Cholate ⇌ H+ + NADH + (5beta,7alpha,12alpha)-7,12-dihydroxy-3-oxocholan-24-oate  (cytosol)
   Genes: MAHDIM_05655

3. rxn43871_c0, EC 1.3.1.114
   H+ + NADH + 12-alpha-hydroxy-3 oxochol-4-enoate → NAD + (5beta,12alpha)-12-hydroxy-3-oxocholan-24-oate  (cytosol)
   Genes: MAHDIM_01915

4. 3alpha-hydroxycholanate dehydrogenase (NAD+) utilizing DCA (rxn45097_c0)
   NAD + Deoxycholate ⇌ H+ + NADH + (5beta,12alpha)-12-hydroxy-3-oxocholan-24-oate  (cytosol)
   Genes: MAHDIM_05655

5. 3-alpha hydroxysteroid dehydrogenase, NAD+ dependent (rxn90075_c0), EC 1.1.1.52
   NAD [cytosol] + Cholate [extracellular space] ⇌ H+ [cytosol] + NADH [cytosol] + (5beta,7alpha,12alpha)-7,12-dihydroxy-3-oxocholan-24-oate [extracellular space]
   Genes: MAHDIM_05655

6. 3-dehydro-bile acid Δ4,6-reductase (rxn90082_c0), EC 1.3.1.114
   H+ + NADH + 3-oxochol-4-en-24-oate-c0 → NAD + 3-Oxo-5beta-cholanate  (cytosol)
   Genes: MAHDIM_01915

Genes: MAHDIM_05655, MAHDIM_01915